LUCA_anabolism (jnsturgis/LUCA_model): Histidine metabolism
Organism: an organism or community that the file does not name
10 reactions.
The model file names no subsystems; reactions are grouped by the subsystem or pathway that their identifiers have in BiGG, VMH, KEGG or MetaCyc, so a group may be only a fragment of its pathway.

1. KEGG R01071 (R01071), EC 2.4.2.17
   ATP + 5-Phospho-alpha-D-ribose 1-diphosphate <=> 1-(5-Phospho-D-ribosyl)-ATP + Diphosphate  (compartment i)

2. KEGG R04035 (R04035), EC 3.6.1.31
   1-(5-Phospho-D-ribosyl)-ATP + H2O <=> Phosphoribosyl-AMP + Diphosphate  (compartment i)

3. KEGG R04037 (R04037), EC 3.5.4.19
   Phosphoribosyl-AMP + H2O <=> 5-(5-Phospho-D-ribosylaminoformimino)-1-(5-phosphoribosyl)-imidazole-4-carboxamide  (compartment i)

4. KEGG R04640 (R04640), EC 5.3.1.16
   5-(5-Phospho-D-ribosylaminoformimino)-1-(5-phosphoribosyl)-imidazole-4-carboxamide <=> N-(5'-Phospho-D-1'-ribulosylformimino)-5-amino-1-(5''-phospho-D-ribosyl)-4-imidazolecarboxamide  (compartment i)

5. KEGG R04558 (R04558), EC 4.3.2.10
   N-(5'-Phospho-D-1'-ribulosylformimino)-5-amino-1-(5''-phospho-D-ribosyl)-4-imidazolecarboxamide + L-Glutamine <=> D-erythro-1-(Imidazol-4-yl)glycerol 3-phosphate + 1-(5'-Phosphoribosyl)-5-amino-4-imidazolecarboxamide + L-Glutamate  (compartment i)

6. KEGG R03243 (R03243), EC 2.6.1.9
   3-(Imidazol-4-yl)-2-oxopropyl phosphate + L-Glutamate <=> L-Histidinol phosphate + 2-Oxoglutarate  (compartment i)

7. KEGG R03013 (R03013), EC 3.1.3.15
   L-Histidinol phosphate + H2O => L-Histidinol + Orthophosphate  (compartment i)

8. KEGG R03012 (R03012), EC 1.1.1.23
   L-Histidinol + NAD+ <=> L-Histidinal + NADH + H+  (compartment i)

9. KEGG R01163 (R01163), EC 1.1.1.23
   L-Histidinal + H2O + NAD+ => L-Histidine + NADH + H+  (compartment i)

10. KEGG R03457 (R03457), EC 4.2.1.19
   D-erythro-1-(Imidazol-4-yl)glycerol 3-phosphate => 3-(Imidazol-4-yl)-2-oxopropyl phosphate + H2O  (compartment i)